Citrate cycle (TCA cycle) in Geobacter sp. (strain FRC-32)
Subsystem of Path2Models BMID000000141124, a genome-scale metabolic model of Geobacter sp. (strain FRC-32). It holds 26 reactions and 36 genes.
The model assigns no subsystems; reactions are grouped by the KEGG pathway of their KEGG reaction, so a group may be only a fragment of its pathway. Arrows are two-way because the pipeline did not curate directions.

- H(+) + oxalatosuccinate(3-) <-> CO(2) + 2-oxoglutarate in the intracellular. oxalosuccinate carboxy-lyase (2-oxoglutarate-forming) (EC 1.1.1.41, 1.1.1.42, 4.1.1.-), encoded by Geob_2663.
- 2 H(+) + CO(2) + 2 reduced ferredoxin + succinyl-CoA(5-) <-> CoA + 2 oxidized ferredoxin + 2-oxoglutarate in the intracellular. 2-oxoglutarate:ferredoxin oxidoreductase (decarboxylating) (EC 1.2.7.3), encoded by Geob_2665 or Geob_2666 or Geob_2667 or Geob_2668 or Geob_3003 or Geob_3004 or Geob_3005 or Geob_3006 or Geob_1948 or Geob_1949 or Geob_1950.
- 2 H(+) + 2-oxoglutarate + Thiamine diphosphate <-> CO(2) + 3-Carboxy-1-hydroxypropyl-ThPP in the intracellular. R00621 (EC 1.2.4.2), encoded by Geob_1948 or Geob_1949 or Geob_1950 or Geob_2665 or Geob_2666 or Geob_2667 or Geob_2668 or Geob_3003 or Geob_3004 or Geob_3005 or Geob_3006.
- [Dihydrolipoyllysine-residue succinyltransferase] S-succinyldihydrolipoyllysine + Thiamine diphosphate <-> 3-Carboxy-1-hydroxypropyl-ThPP + Enzyme N6-(lipoyl)lysine in the intracellular. R03316 (EC 1.2.4.2), encoded by Geob_1948 or Geob_1949 or Geob_1950 or Geob_2665 or Geob_2666 or Geob_2667 or Geob_2668 or Geob_3003 or Geob_3004 or Geob_3005 or Geob_3006.
- H(+) + [Dihydrolipoyllysine-residue acetyltransferase] S-acetyldihydrolipoyllysine + Thiamine diphosphate <-> 2-Hydroxyethyl-ThPP + Enzyme N6-(lipoyl)lysine in the intracellular. R03270 (EC 1.2.4.1), encoded by Geob_1952 or Geob_1953 or Geob_1950 or Geob_1954.
- H(+) + H(+) + pyruvate + Thiamine diphosphate <-> CO(2) + 2-Hydroxyethyl-ThPP in the intracellular. pyruvate:thiamin diphosphate acetaldehydetransferase (decarboxylating) (EC 1.2.4.1, 2.2.1.6, 4.1.1.1), encoded by Geob_1952 or Geob_1953 or Geob_1508 or Geob_1509 or Geob_1950 or Geob_1954.
- H(+) + oxaloacetate + GTP <-> CO(2) + GDP(2-) + phosphoenolpyruvate in the intracellular. GTP:oxaloacetate carboxy-lyase (adding GTP;phosphoenolpyruvate-forming) (EC 4.1.1.32), encoded by Geob_1021 or Geob_2515.
- H(+) + CO(2) + phosphoenolpyruvate + IDP <-> ITP(3-) + oxaloacetate in the intracellular. ITP:oxaloacetate carboxy-lyase (adding ITP; phosphoenolpyruvate-forming) (EC 4.1.1.32, 4.1.1.49), encoded by Geob_1021 or Geob_2515.
- H(+) + phosphate + IDP + succinyl-CoA(5-) <-> CoA + succinate(2-) + ITP(3-) in the intracellular. Succinate:CoA ligase (IDP-forming) (EC 6.2.1.4), encoded by Geob_0247 or Geob_0248 or Geob_0761 or Geob_0762.
- ADP + phosphate + succinyl-CoA(5-) <-> CoA + succinate(2-) + ATP in the intracellular. Succinate:CoA ligase (ADP-forming) (EC 6.2.1.4, 6.2.1.5), encoded by Geob_0247 or Geob_0248 or Geob_0761 or Geob_0762.
- H(+) + CoA + succinate(2-) + GTP <-> GDP(2-) + phosphate + succinyl-CoA(5-) in the intracellular. Succinate:CoA ligase (GDP-forming) (EC 6.2.1.4), encoded by Geob_0247 or Geob_0248 or Geob_0761 or Geob_0762.
- dihydrolipoylprotein + succinyl-CoA(5-) <-> CoA + [Dihydrolipoyllysine-residue succinyltransferase] S-succinyldihydrolipoyllysine in the intracellular. succinyl-CoA:enzyme N6-(dihydrolipoyl)lysine S-succinyltransferase (EC 2.3.1.61), encoded by Geob_1949 or Geob_1948 or Geob_1950 or Geob_2665 or Geob_2666 or Geob_2667 or Geob_2668 or Geob_3003 or Geob_3004 or Geob_3005 or Geob_3006.
- succinate(2-) + Ubiquinone <-> Ubiquinol + fumarate(2-) in the intracellular. Succinate:ubiquinone oxidoreductase (EC 1.3.5.1), encoded by Geob_1882 or Geob_1883 or Geob_1884.
- H2O + fumarate(2-) <-> (S)-malate in the intracellular. (S)-malate hydro-lyase (fumarate-forming) (EC 4.2.1.2), encoded by Geob_2301.
- H(+) + NADH(2-) + oxaloacetate <-> NAD(+) + (S)-malate in the intracellular. (S)-malate:NAD+ oxidoreductase (EC 1.1.1.299, 1.1.1.37, 1.1.1.38), encoded by Geob_2664.
- H(+) + NADH(2-) + Enzyme N6-(lipoyl)lysine <-> dihydrolipoylprotein + NAD(+) in the intracellular. enzyme N6-(dihydrolipoyl)lysine:NAD+ oxidoreductase (EC 1.8.1.4), encoded by Geob_1950 or Geob_1948 or Geob_1949 or Geob_2665 or Geob_2666 or Geob_2667 or Geob_2668 or Geob_3003 or Geob_3004 or Geob_3005 or Geob_3006 or Geob_1952 or Geob_1953 or Geob_1954.
- dihydrolipoylprotein + acetyl-CoA(4-) <-> CoA + [Dihydrolipoyllysine-residue acetyltransferase] S-acetyldihydrolipoyllysine in the intracellular. acetyl-CoA:enzyme N6-(dihydrolipoyl)lysine S-acetyltransferase (EC 2.3.1.12), encoded by Geob_1954 or Geob_1950 or Geob_1952 or Geob_1953.
- NAD(+) + isocitrate(3-) <-> NADH(2-) + CO(2) + 2-oxoglutarate in the intracellular. Isocitrate:NAD+ oxidoreductase (decarboxylating) (EC 1.1.1.286, 1.1.1.41), encoded by Geob_2663.
- H(+) + CO(2) + reduced ferredoxin + acetyl-CoA(4-) <-> CoA + oxidized ferredoxin + pyruvate in the intracellular. pyruvate:ferredoxin 2-oxidoreductase (CoA-acetylating) (EC 1.2.7.-, 1.2.7.1), encoded by Geob_1950 or Geob_1952 or Geob_1953 or Geob_1954 or Geob_3258 or Geob_0375.
- pyruvate + ATP + bicarbonate <-> H(+) + oxaloacetate + ADP + phosphate in the intracellular. Pyruvate:carbon-dioxide ligase (ADP-forming) (EC 6.4.1.1), encoded by Geob_3494 or Geob_0239.
- H2O + acetyl-CoA(4-) + oxaloacetate <-> H(+) + CoA + citrate in the intracellular. acetyl-CoA:oxaloacetate C-acetyltransferase (thioester-hydrolysing) (EC 2.3.3.1, 2.3.3.3, 4.1.3.7), encoded by Geob_0514 or Geob_3549.
- H2O + cis-aconitate(3-) <-> citrate in the intracellular. citrate hydro-lyase (cis-aconitate-forming) (EC 4.2.1.3, 4.2.1.4), encoded by Geob_1951 or Geob_2657.
- CoA + citrate + ATP <-> acetyl-CoA(4-) + oxaloacetate + ADP + phosphate in the intracellular. acetyl-CoA:oxaloacetate C-acetyltransferase [(pro-S)-carboxymethyl-forming, ADP-phosphorylating] (EC 2.3.3.8, 4.1.3.6), encoded by Geob_0514 or Geob_3549.
- CO(2) + ADP + phosphoenolpyruvate <-> ATP + oxaloacetate in the intracellular. ATP:oxaloacetate carboxy-lyase (transphosphorylating;phosphoenolpyruvate-forming) (EC 4.1.1.49), encoded by Geob_1021 or Geob_2515.
- H(+) + oxalatosuccinate(3-) + NADPH <-> NADP(+) + isocitrate(3-) in the intracellular. Isocitrate:NADP+ oxidoreductase (EC 1.1.1.42), encoded by Geob_2663.
- H2O + cis-aconitate(3-) <-> isocitrate(3-) in the intracellular. isocitrate hydro-lyase (cis-aconitate-forming) (EC 4.2.1.3), encoded by Geob_1951 or Geob_2657.

Genes: Geob_1952, Geob_1953, Geob_1508, Geob_1509, Geob_1950, Geob_1954, Geob_1948, Geob_1949, Geob_2665, Geob_2666, Geob_2667, Geob_2668, Geob_3003, Geob_3004, Geob_3005, Geob_3006, Geob_1021, Geob_2515, Geob_0247, Geob_0248, Geob_0761, Geob_0762, Geob_2663, Geob_2301, Geob_1951, Geob_2657, Geob_0514, Geob_3549, Geob_2664, Geob_3494, Geob_0239, Geob_3258, Geob_0375, Geob_1882, Geob_1883, Geob_1884